A KEGG organism pathway
Organism: Hermetia illucens (black soldier fly) (Eukaryotes > Animals > Insects > Diptera)
Derived from the reference map by orthology, which does not show that the pathway is active here.

[Reaction sequence 1]
1) Glycine => 5-Aminolevulinate. Succinyl-CoA + Glycine <=> 5-Aminolevulinate + CoA + CO2 (R00830, EC 2.3.1.37). Catalysed by 5-aminolevulinate synthase: Alas (119660358).
2) 5-Aminolevulinate => Porphobilinogen. 2 5-Aminolevulinate <=> Porphobilinogen + 2 H2O (R00036, EC 4.2.1.24). Catalysed by porphobilinogen synthase: 119653494.
3) Porphobilinogen => Hydroxymethylbilane. 4 Porphobilinogen + H2O <=> Hydroxymethylbilane + 4 Ammonia (R00084, EC 2.5.1.61). Catalysed by hydroxymethylbilane synthase: l(3)02640 (119648883).
4) Hydroxymethylbilane => Uroporphyrinogen III. Hydroxymethylbilane <=> Uroporphyrinogen III + H2O (R03165, EC 4.2.1.75). Catalysed by uroporphyrinogen-III synthase: Uros1 (119659356).
5) Uroporphyrinogen III => Coproporphyrinogen III. Uroporphyrinogen III <=> Coproporphyrinogen III + 4 CO2 (R03197, EC 4.1.1.37). Catalysed by uroporphyrinogen decarboxylase: Urod (119654303).
6) Coproporphyrinogen III => Protoporphyrinogen IX. Coproporphyrinogen III + Oxygen <=> Protoporphyrinogen IX + 2 CO2 + 2 H2O (R03220, EC 1.3.3.3). Catalysed by coproporphyrinogen III oxidase: Coprox (119657699).
7) Protoporphyrinogen IX => Protoporphyrin. Protoporphyrinogen IX + 3 Oxygen <=> Protoporphyrin + 3 Hydrogen peroxide (R03222, EC 1.3.3.4). Catalysed by protoporphyrinogen/coproporphyrinogen III oxidase: Ppox (119651985).
8) Protoporphyrin => Heme. Protoporphyrin + Fe2+ <=> Heme + 2 H+ (R00310, EC 4.98.1.1). Catalysed by protoporphyrin/coproporphyrin ferrochelatase: FeCH (119653241).

[Reaction sequence 2]
1) IMP => N6-(1,2-Dicarboxyethyl)-AMP. GTP + IMP + L-Aspartate <=> GDP + Orthophosphate + N6-(1,2-Dicarboxyethyl)-AMP (R01135, EC 6.3.4.4). Catalysed by adenylosuccinate synthase: Adss (119650850).
2) N6-(1,2-Dicarboxyethyl)-AMP => AMP. N6-(1,2-Dicarboxyethyl)-AMP <=> Fumarate + AMP (R01083, EC 4.3.2.2). Catalysed by adenylosuccinate lyase: 119650706, 119652064.
3) AMP => ADP. ATP + AMP <=> 2 ADP (R00127, EC 2.7.4.3). Catalysed by adenylate kinase: Ak1 (119652891), Ak2 (119661348); adenylate kinase: Ak6 (119657429). Alternatively: Nucleoside triphosphate + AMP <=> NDP + ADP (R00333, EC 2.7.4.10). Catalysed by nucleoside-triphosphate--adenylate kinase: Ak3 (119651021).
4) ADP => ATP. ATP + NDP <=> ADP + Nucleoside triphosphate (R00331, EC 2.7.4.6). Catalysed by nucleoside-diphosphate kinase: awd (119646911), 119649317, nmdyn-D7 (119659228).

[Reaction sequence 3]
1) UMP <=> UDP. ATP + UMP <=> ADP + UDP (R00158, EC 2.7.4.14). Catalysed by UMP-CMP kinase: Dak1 (119659831).
2) UDP <=> UTP. ATP + UDP <=> ADP + UTP (R00156, EC 2.7.4.6). Catalysed by nucleoside-diphosphate kinase: awd, 119649317, nmdyn-D7.
3) UTP => CTP. ATP + UTP + Ammonia <=> ADP + Orthophosphate + CTP (R00571, EC 6.3.4.2). Catalysed by CTP synthase: Ctps (119648385). Alternatively: ATP + UTP + L-Glutamine + H2O <=> ADP + Orthophosphate + CTP + L-Glutamate (R00573, EC 6.3.4.2). Catalysed by CTP synthase: Ctps.
4) CTP <=> CDP. ATP + CDP <=> ADP + CTP (R00570, EC 2.7.4.6). Catalysed by nucleoside-diphosphate kinase: awd, 119649317, nmdyn-D7.

[Reaction sequence 4]
1) Tetrahydrofolate => 5,10-Methylenetetrahydrofolate. 5,10-Methylenetetrahydrofolate + Glycine + H2O <=> Tetrahydrofolate + L-Serine (R00945, EC 2.1.2.1). Catalysed by glycine hydroxymethyltransferase: Shmt (119655240).
2) 5,10-Methylenetetrahydrofolate <=> 5,10-Methenyltetrahydrofolate. 5,10-Methylenetetrahydrofolate + NADP+ <=> 5,10-Methenyltetrahydrofolate + NADPH (R01220, EC 1.5.1.5). Catalysed by methylenetetrahydrofolate dehydrogenase (NADP+) / methenyltetrahydrofolate cyclohydrolase / formyltetrahydrofolate synthetase: pug (119658784). Alternatively: 5,10-Methylenetetrahydrofolate + NAD+ <=> 5,10-Methenyltetrahydrofolate + NADH (R01218, EC 1.5.1.15). Catalysed by methylenetetrahydrofolate dehydrogenase(NAD+) / 5,10-methenyltetrahydrofolate cyclohydrolase: Nmdmc (119655228).
3) 5,10-Methenyltetrahydrofolate <=> 10-Formyltetrahydrofolate. 5,10-Methenyltetrahydrofolate + H2O <=> 10-Formyltetrahydrofolate + H+ (R01655, EC 3.5.4.9). Catalysed by methylenetetrahydrofolate dehydrogenase (NADP+) / methenyltetrahydrofolate cyclohydrolase / formyltetrahydrofolate synthetase: pug; methylenetetrahydrofolate dehydrogenase(NAD+) / 5,10-methenyltetrahydrofolate cyclohydrolase: Nmdmc.
4) 10-Formyltetrahydrofolate => Tetrahydrofolate. Tetrahydrofolate + Formate + ATP <=> ADP + Orthophosphate + 10-Formyltetrahydrofolate (R00943, EC 6.3.4.3). Catalysed by methylenetetrahydrofolate dehydrogenase (NADP+) / methenyltetrahydrofolate cyclohydrolase / formyltetrahydrofolate synthetase: pug.

[Reaction sequence 5]
1) Pantothenate => D-4'-Phosphopantothenate. ATP + Pantothenate <=> ADP + D-4'-Phosphopantothenate (R03018, EC 2.7.1.33). Catalysed by type II pantothenate kinase: fbl (119648721), 119659122.
2) D-4'-Phosphopantothenate => (R)-4'-Phosphopantothenoyl-L-cysteine. ATP + D-4'-Phosphopantothenate + L-Cysteine <=> AMP + Diphosphate + (R)-4'-Phosphopantothenoyl-L-cysteine (R04230, EC 6.3.2.51). Catalysed by phosphopantothenate---cysteine ligase (ATP): Ppcs (119653039).
3) (R)-4'-Phosphopantothenoyl-L-cysteine => Pantetheine 4'-phosphate. (R)-4'-Phosphopantothenoyl-L-cysteine <=> Pantetheine 4'-phosphate + CO2 (R03269, EC 4.1.1.36). Catalysed by phosphopantothenoylcysteine decarboxylase: Ppcdc (119654259).
4) Pantetheine 4'-phosphate => Dephospho-CoA. ATP + Pantetheine 4'-phosphate <=> Diphosphate + Dephospho-CoA (R03035, EC 2.7.7.3). Catalysed by phosphopantetheine adenylyltransferase / dephospho-CoA kinase: Ppat-Dpck (119648242).
5) Dephospho-CoA => CoA. ATP + Dephospho-CoA <=> ADP + CoA (R00130, EC 2.7.1.24). Catalysed by phosphopantetheine adenylyltransferase / dephospho-CoA kinase: Ppat-Dpck.

[Reaction sequence 6]
1) GTP => (8S)-3',8-Cyclo-7,8-dihydroguanosine 5'-triphosphate. GTP + S-Adenosyl-L-methionine + Reduced acceptor <=> (8S)-3',8-Cyclo-7,8-dihydroguanosine 5'-triphosphate + 5'-Deoxyadenosine + L-Methionine + Acceptor (R09394, EC 4.1.99.22). Catalysed by GTP 3',8-cyclase / cyclic pyranopterin monophosphate synthase: Mocs1 (119648230).
2) (8S)-3',8-Cyclo-7,8-dihydroguanosine 5'-triphosphate => Precursor Z. (8S)-3',8-Cyclo-7,8-dihydroguanosine 5'-triphosphate + H2O <=> Precursor Z + Diphosphate (R11372, EC 4.6.1.17). Catalysed by GTP 3',8-cyclase / cyclic pyranopterin monophosphate synthase: Mocs1.
3) Precursor Z => Molybdopterin. Precursor Z + 2 Thiocarboxy-[sulfur-carrier protein] <=> Molybdopterin + 2 Sulfur-carrier protein (R09395, EC 2.8.1.12). Catalysed by molybdopterin synthase catalytic subunit: Mocs2B (119653010).
4) Molybdopterin => Adenylated molybdopterin. ATP + Molybdopterin <=> Diphosphate + Adenylated molybdopterin (R09726, EC 2.7.7.75). Catalysed by gephyrin: cin (119655216).
5) Adenylated molybdopterin => Molybdoenzyme molybdenum cofactor. Adenylated molybdopterin + Molybdate <=> Molybdoenzyme molybdenum cofactor + AMP + H2O (R09735, EC 2.10.1.1). Catalysed by gephyrin: cin.

[Reaction sequence 7]
1) Octanoyl-[acp] => [Glycine cleavage system H]-N6-octanoyl-L-lysine. Octanoyl-[acp] + Glycine cleavage system H <=> [Glycine cleavage system H]-N6-octanoyl-L-lysine + Acyl-carrier protein (R12428, EC 2.3.1.181). Catalysed by lipoyl(octanoyl) transferase 2: Lipt2 (119648191).
2) [Glycine cleavage system H]-N6-octanoyl-L-lysine => Dihydrolipoylprotein. [Glycine cleavage system H]-N6-octanoyl-L-lysine + [Fe-S] cluster scaffold protein carrying a [4Fe-4S]2+ cluster + 2 S-Adenosyl-L-methionine + 2 Reduced [2Fe-2S] ferredoxin + 8 H+ <=> Dihydrolipoylprotein + [Fe-S] cluster scaffold protein + 2 Hydrogen sulfide + 4 Fe2+ + 2 L-Methionine + 2 5'-Deoxyadenosine + 2 Oxidized [2Fe-2S] ferredoxin (R12424, EC 2.8.1.8). Catalysed by lipoyl synthase: Las (119647668).
3) Dihydrolipoylprotein => Enzyme N6-(dihydrolipoyl)lysine. Dihydrolipoylprotein + Lipoyl-carrier protein E2 <=> Glycine cleavage system H + Enzyme N6-(dihydrolipoyl)lysine (R12432, EC 2.3.1.204). Catalysed by lipoyltransferase 1: Lipt1 (119655407).

[Reaction sequence 8]
1) L-Glutamate => gamma-L-Glutamyl-L-cysteine. ATP + L-Glutamate + L-Cysteine <=> ADP + Orthophosphate + gamma-L-Glutamyl-L-cysteine (R00894, EC 6.3.2.2). Catalysed by glutamate---cysteine ligase catalytic subunit: Gclc (119659220); glutamate---cysteine ligase regulatory subunit: Gclm (119655469).
2) gamma-L-Glutamyl-L-cysteine => Glutathione. ATP + gamma-L-Glutamyl-L-cysteine + Glycine <=> ADP + Orthophosphate + Glutathione (R00497, EC 6.3.2.3). Catalysed by glutathione synthase: 119657481.

[Reaction sequence 9 (genes listed for only part of it)]
1) 4-Hydroxybenzoate + all-trans-Polyprenyl diphosphate => 4-Hydroxy-3-polyprenylbenzoate. all-trans-Polyprenyl diphosphate + 4-Hydroxybenzoate <=> 4-Hydroxy-3-polyprenylbenzoate + Diphosphate (R05000, EC 2.5.1.39). Catalysed by 4-hydroxybenzoate polyprenyltransferase: Coq2 (119652473).
2) 4-Hydroxy-3-polyprenylbenzoate => 3,4-Dihydroxy-5-polyprenylbenzoate. 4-Hydroxy-3-polyprenylbenzoate + 2 Reduced [2Fe-2S] ferredoxin + Oxygen + 2 H+ <=> 3,4-Dihydroxy-5-polyprenylbenzoate + 2 Oxidized [2Fe-2S] ferredoxin + H2O (R08770, EC 1.14.15.45). Catalysed by 4-hydroxy-3-polyprenylbenzoate 5-hydroxylase / 2-methoxy-6-polyprenylphenol 4-hydroxylase: Coq6 (119651456).
3) 3,4-Dihydroxy-5-polyprenylbenzoate => 3-Methoxy-4-hydroxy-5-polyprenylbenzoate. 3,4-Dihydroxy-5-polyprenylbenzoate + S-Adenosyl-L-methionine <=> 3-Methoxy-4-hydroxy-5-polyprenylbenzoate + S-Adenosyl-L-homocysteine (R08771, EC 2.1.1.114). Catalysed by polyprenyldihydroxybenzoate methyltransferase / 3-demethylubiquinol 3-O-methyltransferase: Coq3 (119654558).
4) 3-Methoxy-4-hydroxy-5-polyprenylbenzoate => 2-Polyprenyl-6-methoxyphenol. Reaction R08772. No gene is listed for this step.
5) 2-Polyprenyl-6-methoxyphenol => 2-Methoxy-6-all-trans-polyprenyl-1,4-benzoquinol. 2-Polyprenyl-6-methoxyphenol + 2 Reduced [2Fe-2S] ferredoxin + Oxygen + 2 H+ <=> 2-Methoxy-6-all-trans-polyprenyl-1,4-benzoquinol + 2 Oxidized [2Fe-2S] ferredoxin + H2O (R13426, EC 1.14.15.46). Catalysed by 4-hydroxy-3-polyprenylbenzoate 5-hydroxylase / 2-methoxy-6-polyprenylphenol 4-hydroxylase: Coq6.
6) 2-Methoxy-6-all-trans-polyprenyl-1,4-benzoquinol => 5-Methoxy-2-methyl-3-(all-trans-polyprenyl)benzene-1,4-diol. S-Adenosyl-L-methionine + 2-Methoxy-6-all-trans-polyprenyl-1,4-benzoquinol <=> S-Adenosyl-L-homocysteine + 5-Methoxy-2-methyl-3-(all-trans-polyprenyl)benzene-1,4-diol (R09737, EC 2.1.1.201). Catalysed by 2-methoxy-6-polyprenyl-1,4-benzoquinol methylase: Coq5 (119654854).
7) 5-Methoxy-2-methyl-3-(all-trans-polyprenyl)benzene-1,4-diol => 2-Polyprenyl-3-methyl-6-methoxy-1,4-benzoquinone. Reaction R13456. No gene is listed for this step.
8) 2-Polyprenyl-3-methyl-6-methoxy-1,4-benzoquinone => 2-Polyprenyl-3-methyl-5-hydroxy-6-methoxy-1,4-benzoquinone. 2-Polyprenyl-3-methyl-6-methoxy-1,4-benzoquinone + NADH + Oxygen <=> 2-Polyprenyl-3-methyl-5-hydroxy-6-methoxy-1,4-benzoquinone + NAD+ + H2O (R13408, EC 1.14.13.253). Catalysed by 3-demethoxyubiquinone 3-hydroxylase (NADH): Coq7 (119656664).
9) 2-Polyprenyl-3-methyl-5-hydroxy-6-methoxy-1,4-benzoquinone => Ubiquinone. 2-Polyprenyl-3-methyl-5-hydroxy-6-methoxy-1,4-benzoquinone + S-Adenosyl-L-methionine <=> Ubiquinone + S-Adenosyl-L-homocysteine (R08781, EC 2.1.1.64). Catalysed by polyprenyldihydroxybenzoate methyltransferase / 3-demethylubiquinol 3-O-methyltransferase: Coq3.

[Reaction sequence 10]
1) L-Glutamine => Carbamoyl phosphate. 2 ATP + L-Glutamine + HCO3- + H2O <=> 2 ADP + Orthophosphate + L-Glutamate + Carbamoyl phosphate (R00575, EC 6.3.5.5). Catalysed by carbamoyl-phosphate synthase / aspartate carbamoyltransferase / dihydroorotase: rudimentary (119656597).
2) Carbamoyl phosphate => N-Carbamoyl-L-aspartate. Carbamoyl phosphate + L-Aspartate <=> Orthophosphate + N-Carbamoyl-L-aspartate (R01397, EC 2.1.3.2). Catalysed by carbamoyl-phosphate synthase / aspartate carbamoyltransferase / dihydroorotase: rudimentary.
3) N-Carbamoyl-L-aspartate => (S)-Dihydroorotate. (S)-Dihydroorotate + H2O <=> N-Carbamoyl-L-aspartate (R01993, EC 3.5.2.3). Catalysed by carbamoyl-phosphate synthase / aspartate carbamoyltransferase / dihydroorotase: rudimentary.
4) (S)-Dihydroorotate => Orotate. (S)-Dihydroorotate + Quinone <=> Orotate + Hydroquinone (R01868, EC 1.3.5.2). Catalysed by dihydroorotate dehydrogenase: Dhod (119660316).
5) Orotate + 5-Phospho-alpha-D-ribose 1-diphosphate => Orotidine 5'-phosphate. Orotidine 5'-phosphate + Diphosphate <=> Orotate + 5-Phospho-alpha-D-ribose 1-diphosphate (R01870, EC 2.4.2.10). Catalysed by uridine monophosphate synthetase: r-l (119659530).
6) Orotidine 5'-phosphate => UMP. Orotidine 5'-phosphate <=> UMP + CO2 (R00965, EC 4.1.1.23). Catalysed by uridine monophosphate synthetase: r-l.

[Reaction sequence 11 (genes listed for only part of it)]
1) L-Glutamyl-tRNA(Glu) => (S)-4-Amino-5-oxopentanoate. Reaction R04109. No gene is listed for this step.
2) (S)-4-Amino-5-oxopentanoate => 5-Aminolevulinate. Reaction R02272. No gene is listed for this step.
3) 5-Aminolevulinate => Porphobilinogen. Reaction R00036 (119653494), as in step 2 of reaction sequence 1.
4) Porphobilinogen => Hydroxymethylbilane. Reaction R00084 (l(3)02640), as in step 3 of reaction sequence 1.
5) Hydroxymethylbilane => Uroporphyrinogen III. Reaction R03165 (Uros1), as in step 4 of reaction sequence 1.
6) Uroporphyrinogen III => Coproporphyrinogen III. Reaction R03197 (Urod), as in step 5 of reaction sequence 1.
7) Coproporphyrinogen III => Coproporphyrin III. Coproporphyrinogen III + 3 Oxygen <=> Coproporphyrin III + 3 Hydrogen peroxide (R04178, EC 1.3.3.15). Catalysed by protoporphyrinogen/coproporphyrinogen III oxidase: Ppox.
8) Coproporphyrin III => Fe-coproporphyrin III. Fe-coproporphyrin III + 2 H+ <=> Coproporphyrin III + Fe2+ (R11329, EC 4.99.1.9). Catalysed by protoporphyrin/coproporphyrin ferrochelatase: FeCH.
9) Fe-coproporphyrin III => Heme. Reaction R11522. No gene is listed for this step.

[Reaction sequence 12 (genes listed for only part of it)]
1) D-Glucose 1-phosphate => UDP-glucose. UTP + D-Glucose 1-phosphate <=> Diphosphate + UDP-glucose (R00289, EC 2.7.7.9). Catalysed by UTP--glucose-1-phosphate uridylyltransferase: UGP (119647814).
2) UDP-glucose => UDP-glucuronate. UDP-glucose + H2O + 2 NAD+ <=> UDP-glucuronate + 2 NADH + 2 H+ (R00286, EC 1.1.1.22). Catalysed by UDPglucose 6-dehydrogenase: sgl (119649518).
3) UDP-glucuronate => beta-D-Glucuronoside. UDP-glucuronate + ROH <=> UDP + beta-D-Glucuronoside (R01383, EC 2.4.1.17). Catalysed by glucuronosyltransferase: 119646378, Ugt316A1 (119648758), 119650123, 119650142, 119650150, 119650155, 119653869, 119653928, Ugt301D1 (119654243), 119654563, 119655065, 119655088, 119655089, 119655873, 119660056, 119660067, 119661097, 119661099, 119661157, 119661231, 119661741.
4) beta-D-Glucuronoside => D-Glucuronate. H2O + beta-D-Glucuronoside <=> D-Glucuronate + Alcohol (R01478, EC 3.2.1.31). Catalysed by beta-glucuronidase: 119654257, 119654258.
5) D-Glucuronate => L-Gulonate. L-Gulonate + NADP+ <=> D-Glucuronate + NADPH + H+ (R01481, EC 1.1.1.2). Catalysed by alcohol dehydrogenase (NADP+): 119653171.
6) L-Gulonate => L-Gulono-1,4-lactone. Reaction R02933. No gene is listed for this step.
7) L-Gulono-1,4-lactone => Ascorbate. Reaction R03184 then R00647 or R10053. No gene is listed for this step.

[Reaction sequence 13 (genes listed for only part of it)]
1) L-Tryptophan => L-Formylkynurenine. L-Tryptophan + Oxygen <=> L-Formylkynurenine (R00678, EC 1.13.11.11). Catalysed by tryptophan 2,3-dioxygenase: vermilion (119649349).
2) L-Formylkynurenine => L-Kynurenine. L-Formylkynurenine + H2O <=> Formate + L-Kynurenine (R01959, EC 3.5.1.9). Catalysed by arylformamidase: 119650941, 119650942, 119650943.
3) L-Kynurenine => 3-Hydroxy-L-kynurenine. L-Kynurenine + Oxygen + NADPH + H+ <=> 3-Hydroxy-L-kynurenine + NADP+ + H2O (R01960, EC 1.14.13.9). Catalysed by kynurenine 3-monooxygenase: cn (119660006).
4) 3-Hydroxy-L-kynurenine => 3-Hydroxyanthranilate. Reaction R02668. No gene is listed for this step.
5) 3-Hydroxyanthranilate => 2-Amino-3-carboxymuconate semialdehyde. Reaction R02665. No gene is listed for this step.
6) 2-Amino-3-carboxymuconate semialdehyde => Quinolinate. Quinolinate + H2O <=> 2-Amino-3-carboxymuconate semialdehyde (R04293). Non-enzymatic.
7) Quinolinate => Nicotinate D-ribonucleotide. Reaction R03348. No gene is listed for this step.
8) Nicotinate D-ribonucleotide => Deamino-NAD+. ATP + Nicotinate D-ribonucleotide <=> Diphosphate + Deamino-NAD+ (R03005, EC 2.7.7.1, 2.7.7.18). Catalysed by nicotinamide mononucleotide adenylyltransferase: Nmnat (119653043).
9) Deamino-NAD+ => NAD+. ATP + Deamino-NAD+ + L-Glutamine + H2O <=> AMP + Diphosphate + NAD+ + L-Glutamate (R00257, EC 6.3.5.1). Catalysed by NAD+ synthase (glutamine-hydrolysing): Nadsyn (119656544).

[Reaction sequence 14]
1) Octanoyl-[acp] => [Lipoyl-carrier protein E2]-N6-octanoyl-L-lysine. Octanoyl-[acp] + Lipoyl-carrier protein E2 <=> [Lipoyl-carrier protein E2]-N6-octanoyl-L-lysine + Acyl-carrier protein (R12427, EC 2.3.1.181). Catalysed by lipoyltransferase 1: Lipt1.
2) [Lipoyl-carrier protein E2]-N6-octanoyl-L-lysine => Enzyme N6-(dihydrolipoyl)lysine. [Lipoyl-carrier protein E2]-N6-octanoyl-L-lysine + [Fe-S] cluster scaffold protein carrying a [4Fe-4S]2+ cluster + 2 S-Adenosyl-L-methionine + 2 Reduced [2Fe-2S] ferredoxin + 8 H+ <=> Enzyme N6-(dihydrolipoyl)lysine + [Fe-S] cluster scaffold protein + 2 Hydrogen sulfide + 4 Fe2+ + 2 L-Methionine + 2 5'-Deoxyadenosine + 2 Oxidized [2Fe-2S] ferredoxin (R12423, EC 2.8.1.8). Catalysed by lipoyl synthase: Las.
3) From the substrate of step 1: Octanoyl-[acp] => [Glycine cleavage system H]-N6-octanoyl-L-lysine. Reaction R12428 (Lipt2), as in step 1 of reaction sequence 7.
4) [Glycine cleavage system H]-N6-octanoyl-L-lysine => Dihydrolipoylprotein. Reaction R12424 (Las), as in step 2 of reaction sequence 7.

[Further reactions]
  L-Glutamate => L-Glutamyl-tRNA(Glu). tRNA(Glu) + L-Glutamate + ATP <=> L-Glutamyl-tRNA(Glu) + Diphosphate + AMP (R05578, EC 6.1.1.17). Catalysed by glutamyl-tRNA synthetase: GluRS-m (119648375); bifunctional glutamyl/prolyl-tRNA synthetase: GluProRS (119653181).
  Malonyl-[acp] methyl ester => 3-Ketoglutaryl-[acp] methyl ester. Malonyl-[acp] methyl ester + Malonyl-[acyl-carrier protein] <=> 3-Ketoglutaryl-[acp] methyl ester + CO2 + Acyl-carrier protein (R10115, EC 2.3.1.179). Catalysed by 3-oxoacyl-[acyl-carrier-protein] synthase II: 119660002.
  Glutaryl-[acp] methyl ester => 3-Ketopimeloyl-[acp] methyl ester. Glutaryl-[acp] methyl ester + Malonyl-[acyl-carrier protein] <=> 3-Ketopimeloyl-[acp] methyl ester + CO2 + Acyl-carrier protein (R10119, EC 2.3.1.179). Catalysed by 3-oxoacyl-[acyl-carrier-protein] synthase II: 119660002.
  Riboflavin => FMN. ATP + Riboflavin <=> ADP + FMN (R00549, EC 2.7.1.26). Catalysed by riboflavin kinase: Rfk (119659999).
  FMN => FAD. ATP + FMN <=> Diphosphate + FAD (R00161, EC 2.7.7.2). Catalysed by FAD synthetase: 119655864.
  5-Methoxy-2-methyl-3-(all-trans-polyprenyl)benzene-1,4-diol => 3-Demethylubiquinol. 5-Methoxy-2-methyl-3-(all-trans-polyprenyl)benzene-1,4-diol + Reduced acceptor + Oxygen <=> 3-Demethylubiquinol + Acceptor + H2O (R12067, EC 1.14.99.60). Catalysed by 3-demethoxyubiquinol 3-hydroxylase: Coq7.
  D-Fructose 6-phosphate => D-Mannose 6-phosphate. D-Mannose 6-phosphate <=> D-Fructose 6-phosphate (R00772, EC 5.3.1.8). Catalysed by mannose-6-phosphate isomerase: Mpi (119651669).
  D-Mannose 6-phosphate <=> D-Mannose 1-phosphate (R01818, EC 5.4.2.8). Catalysed by phosphomannomutase: 119656518, 119657338.
  D-Mannose 1-phosphate => GDP-mannose. GTP + D-Mannose 1-phosphate <=> Diphosphate + GDP-mannose (R00885, EC 2.7.7.13). Catalysed by mannose-1-phosphate guanylyltransferase: Gmppa (119655715), Gmppb (119659244).
  Dihydropteroate => Dihydrofolate. ATP + Dihydropteroate + L-Glutamate <=> ADP + Orthophosphate + Dihydrofolate (R02237, EC 6.3.2.17). Catalysed by folylpolyglutamate synthase: Fpgs1 (119656203).
  Dihydrofolate <=> Tetrahydrofolate. Tetrahydrofolate + NAD+ <=> Dihydrofolate + NADH + H+ (R00936, EC 1.5.1.3). Catalysed by dihydrofolate reductase: Dhfr (119659463).
  Dihydrofolate <=> Tetrahydrofolate. Tetrahydrofolate + NADP+ <=> Dihydrofolate + NADPH + H+ (R00939, EC 1.5.1.3). Catalysed by dihydrofolate reductase: Dhfr.
  2-Oxo-3-hydroxy-4-phosphobutanoate <=> O-Phospho-4-hydroxy-L-threonine. O-Phospho-4-hydroxy-L-threonine + 2-Oxoglutarate <=> 2-Oxo-3-hydroxy-4-phosphobutanoate + L-Glutamate (R05085, EC 2.6.1.52). Catalysed by phosphoserine aminotransferase: 119651498.
  Pyridoxine phosphate => Pyridoxal phosphate. Pyridoxine phosphate + Oxygen <=> Hydrogen peroxide + Pyridoxal phosphate (R00278, EC 1.4.3.5). Catalysed by pyridoxamine 5'-phosphate oxidase: 119659821.
  Thiamin monophosphate => Thiamine. Thiamin monophosphate + H2O <=> Thiamine + Orthophosphate (R02135, EC 3.1.3.1). Catalysed by alkaline phosphatase: 119648750, Alp4 (119652750), 119653019, Alp12 (119656179), Alp9 (119657584), 119657702.
  Thiamine => Thiamin diphosphate. ATP + Thiamine <=> AMP + Thiamin diphosphate (R00619, EC 2.7.6.2). Catalysed by thiamine pyrophosphokinase: 119659232.
  L-Valine <=> 3-Methyl-2-oxobutanoic acid. L-Valine + 2-Oxoglutarate <=> 3-Methyl-2-oxobutanoic acid + L-Glutamate (R01214, EC 2.6.1.42). Catalysed by branched-chain amino acid aminotransferase: Bcat (119657083).
  3-Aminopropanal => beta-Alanine. 3-Aminopropanal + NAD+ + H2O <=> beta-Alanine + NADH + H+ (R00904, EC 1.2.1.3). Catalysed by aldehyde dehydrogenase (NAD+): Aldh (119653748), 119658905, 119658906, 119659499, 119659862, 119660003, 119660009.
  7,8-Dihydroneopterin 3'-triphosphate => 7,8-Dihydroneopterin. 7,8-Dihydroneopterin 3'-triphosphate + 3 H2O <=> 7,8-Dihydroneopterin + 3 Orthophosphate (R04620, EC 3.1.3.1). Catalysed by alkaline phosphatase: 119648750, Alp4, 119653019, Alp12, Alp9, 119657702.
  Vitamin K1 epoxide => Phylloquinone. Phylloquinone + Oxidized dithiothreitol + H2O <=> Vitamin K1 epoxide + Dithiothreitol (R03511, EC 1.17.4.4). Catalysed by vitamin-K-epoxide reductase (warfarin-sensitive): Vkor (119657085).
  Heme => Heme O. Heme + H2O + trans,trans-Farnesyl diphosphate <=> Heme O + Diphosphate (R07411, EC 2.5.1.141). Catalysed by heme o synthase: Cox10 (119650986).
  Heme O => Heme A. Heme O + H2O + 2 Acceptor <=> Heme A + 2 Reduced acceptor (R07412, EC 1.17.99.9). Catalysed by heme a synthase: 119654224.
  GTP => 7,8-Dihydroneopterin 3'-triphosphate. GTP + H2O <=> 7,8-Dihydroneopterin 3'-triphosphate + Formate (R00424, EC 3.5.4.16). Catalysed by GTP cyclohydrolase IA: Pu (119653634).
  7,8-Dihydroneopterin 3'-triphosphate => 6-Pyruvoyltetrahydropterin. 7,8-Dihydroneopterin 3'-triphosphate <=> 6-Pyruvoyltetrahydropterin + Triphosphate (R04286, EC 4.2.3.12). Catalysed by 6-pyruvoyltetrahydropterin/6-carboxytetrahydropterin synthase: purple (119652614).
  6-Pyruvoyltetrahydropterin => Tetrahydrobiopterin. Tetrahydrobiopterin + 2 NADP+ <=> 6-Pyruvoyltetrahydropterin + 2 NADPH + 2 H+ (R08208, EC 1.1.1.153). Catalysed by sepiapterin reductase: Sptr (119658808).
  2,3-Epoxymenaquinone => Menaquinone. 2,3-Epoxymenaquinone + Dithiothreitol <=> Menaquinone + Oxidized dithiothreitol + H2O (R09992, EC 1.17.4.4). Catalysed by vitamin-K-epoxide reductase (warfarin-sensitive): Vkor.
  NAD+ => NADP+. ATP + NAD+ <=> ADP + NADP+ (R00104, EC 2.7.1.23). Catalysed by NAD+ kinase: Nadk2 (119647142), 119653731.
  Dihydrofolate <=> Folate. Dihydrofolate + NAD+ <=> Folate + NADH + H+ (R02235, EC 1.5.1.3). Catalysed by dihydrofolate reductase: Dhfr.
  Folate => Tetrahydrofolate. Tetrahydrofolate + 2 NAD+ <=> Folate + 2 NADH + 2 H+ (R00937, EC 1.5.1.3). Catalysed by dihydrofolate reductase: Dhfr.
  Tetrahydrofolate <=> THF-L-glutamate. ATP + Tetrahydrofolate + L-Glutamate <=> ADP + Orthophosphate + THF-L-glutamate (R00942, EC 6.3.2.17). Catalysed by folylpolyglutamate synthase: Fpgs1.
  Folate => Tetrahydrofolate. Tetrahydrofolate + 2 NADP+ <=> Folate + 2 NADPH + 2 H+ (R00940, EC 1.5.1.3). Catalysed by dihydrofolate reductase: Dhfr.
  Dihydrofolate <=> Folate. Dihydrofolate + NADP+ <=> Folate + NADPH + H+ (R02236, EC 1.5.1.3). Catalysed by dihydrofolate reductase: Dhfr.
  Enzyme N6-(dihydrolipoyl)lysine <=> Enzyme N6-(lipoyl)lysine. Enzyme N6-(dihydrolipoyl)lysine + NAD+ <=> Enzyme N6-(lipoyl)lysine + NADH + H+ (R07618, EC 1.8.1.4). Catalysed by dihydrolipoyl dehydrogenase: 119648397.
  Pyridoxal <=> Pyridoxal phosphate. Pyridoxal phosphate + H2O <=> Pyridoxal + Orthophosphate (R00173, EC 3.1.3.74). Catalysed by pyridoxal phosphate phosphatase PHOSPHO2: 119656038.
  Pyridoxal <=> Pyridoxal phosphate. ATP + Pyridoxal <=> ADP + Pyridoxal phosphate (R00174, EC 2.7.1.35). Catalysed by pyridoxine kinase: 119648852, 119649155.
  L-Methionine => S-Adenosyl-L-methionine. Orthophosphate + Diphosphate + S-Adenosyl-L-methionine <=> ATP + L-Methionine + H2O (R00177, EC 2.5.1.6). Catalysed by S-adenosylmethionine synthetase: Sam-S (119653134).
  Nicotinate => Nicotinate D-ribonucleotide. Nicotinate D-ribonucleotide + Diphosphate + ADP + Orthophosphate <=> Nicotinate + 5-Phospho-alpha-D-ribose 1-diphosphate + ATP + H2O + H+ (R01724, EC 6.3.4.21). Catalysed by nicotinate phosphoribosyltransferase: Naprt (119656378).
  Pyridoxine <=> Pyridoxine phosphate. ATP + Pyridoxine <=> ADP + Pyridoxine phosphate (R01909, EC 2.7.1.35). Catalysed by pyridoxine kinase: 119648852, 119649155.
  Pyridoxine <=> Pyridoxine phosphate. Pyridoxine + Orthophosphate <=> Pyridoxine phosphate + H2O (R01911, EC 3.1.3.74). Catalysed by pyridoxal phosphate phosphatase PHOSPHO2: 119656038.
  Retinol <=> Retinal. Retinol + NAD+ <=> Retinal + NADH + H+ (R02124, EC 1.1.1.105). Catalysed by all-trans-retinol dehydrogenase (NAD+): 119646848, Ldsdh1 (119657573), 119660231, 119661700.
  3-(4-Hydroxyphenyl)pyruvate => Homogentisate. 3-(4-Hydroxyphenyl)pyruvate + Oxygen <=> Homogentisate + CO2 (R02521, EC 1.13.11.27). Catalysed by 4-hydroxyphenylpyruvate dioxygenase: 119648372.
  L-Cysteine => [Enzyme]-S-sulfanylcysteine. [Enzyme]-cysteine + L-Cysteine <=> [Enzyme]-S-sulfanylcysteine + L-Alanine (R07460, EC 2.8.1.7). Catalysed by cysteine desulfurase: Nfs1 (119653567).
  7,8-Dihydrobiopterin => Tetrahydrobiopterin. Tetrahydrobiopterin + NADP+ <=> 7,8-Dihydrobiopterin + NADPH + H+ (R11765, EC 1.5.1.3). Catalysed by dihydrofolate reductase: Dhfr.
  THF-polyglutamate <=> THF-polyglutamate. ATP + THF-polyglutamate(n) + L-Glutamate <=> ADP + Orthophosphate + THF-polyglutamate(n+1) (R04241, EC 6.3.2.17). Catalysed by folylpolyglutamate synthase: Fpgs1.
  THF-polyglutamate => Tetrahydrofolate. THF-polyglutamate + (n-1) H2O <=> Tetrahydrofolate + (n-1) L-Glutamate (R04242, EC 3.4.19.9). Catalysed by gamma-glutamyl hydrolase: 119648672, 119649360.

Name of this pathway: Biosynthesis of cofactors - Hermetia illucens (black soldier fly)
KEGG pathway his01240
Class: Pathway map

[Modules complete in this genome]
  Adenine ribonucleotide biosynthesis, IMP => ADP,ATP (M00049)
  Pyrimidine ribonucleotide biosynthesis, UMP => UDP/UTP,CDP/CTP (M00052)
  C1-unit interconversion, eukaryotes (M00141)
  Glutathione biosynthesis, glutamate => glutathione (M00118)
  Coenzyme A biosynthesis, pantothenate => CoA (M00120)
  Heme biosynthesis, animals and fungi, glycine => heme (M00868)
  Tetrahydrobiopterin biosynthesis, GTP => BH4 (M00842)
  Lipoic acid biosynthesis, eukaryotes, octanoyl-ACP => dihydrolipoyl-H (M00882)
  Lipoic acid biosynthesis, animals and bacteria, octanoyl-ACP => dihydrolipoyl-H => dihydrolipoyl-E2 (M00883)
  Molybdenum cofactor biosynthesis, GTP => molybdenum cofactor (M00880)
